Murein Biosynthesis in an organism or community that the file does not name
Subsystem of SRR9222407.asm1 (Gibbons-Lab/2021_microbiome_course_data), a genome-scale metabolic model of an organism or community that the file does not name. It holds 16 reactions and 13 genes.
The model file names no subsystems; reactions are grouped by the subsystem or pathway that their identifiers have in BiGG, VMH, KEGG or MetaCyc, so a group may be only a fragment of its pathway.

- N-Acetyl-D-mannosamine + H2O + Phosphoenolpyruvate <-> N-Acetylneuraminate + Phosphate in the cytosol. N-Acetylneuraminate pyruvate-lyase (EC 2.5.1.56), encoded by k141_647_13. Rhea 19273, 19274; KEGG R01804; MetaNetX MNXR95297.
- 2 Undecaprenyl-diphospho-N-acetylmuramoyl-(N-acetylglucosamine)-L-ala-D-glu-meso-2,6-diaminopimeloyl-D-ala-D-ala [cytosol] -> 2 H+ [cytosol] + Two linked disacharide pentapeptide murein units (uncrosslinked, middle of chain) [periplasm] + 2 Undecaprenyl diphosphate [cytosol]. Murein polymerizing transglycosylase, encoded by k141_1071_6 or k141_2199_22 or k141_40_31 or k141_426_1 or (k141_1001_32 and k141_1071_6) or (k141_1001_32 and k141_2199_22) or (k141_1001_32 and k141_40_31) or (k141_1071_6 and k141_2744_2) or (k141_2199_22 and k141_2744_2) or (k141_2744_2 and k141_40_31) or (k141_2744_2 and k141_942_26). MetaNetX MNXR143249.
- Two linked disacharide pentapeptide murein units (uncrosslinked, middle of chain) -> D-Alanine + Two disacharide linked murein units, pentapeptide crosslinked tetrapeptide (A2pm->D-ala) (middle of chain) in the periplasm. Murein crosslinking transpeptidase 1A:(A2pm->D-ala) (periplasm), encoded by k141_1071_6 or k141_1490_4 or k141_192_56 or k141_2199_22 or k141_426_1 or k141_942_26 or (k141_1071_6 and k141_1490_4) or (k141_1490_4 and k141_2199_22). MetaNetX MNXR101426.
- H2O + Two disacharide linked murein units, pentapeptide crosslinked tetrapeptide (A2pm->D-ala) (middle of chain) -> D-Alanine + Two disacharide linked murein units, tetrapeptide corsslinked tetrapeptide (A2pm->D-ala) (middle of chain) in the periplasm. Murein D,D-carboxypeptidase (murein5px4p) (periplasm) (EC 3.4.16.4), encoded by k141_1311_34 or k141_3000_5. MetaNetX MNXR143206.
- H2O + Two disacharide linked murein units, pentapeptide crosslinked tetrapeptide (A2pm->D-ala) (middle of chain) -> D-Alanyl-D-alanine + Two disacharide linked murein units, tripeptide crosslinked tetrapeptide (A2pm->D-ala) (middle of chain) in the periplasm. Murein L,D-carboxypeptidase (murein5px4p) (periplasm) (EC 3.4.17.13), encoded by k141_2976_31. MetaNetX MNXR143237.
- Two linked disacharide pentapeptide murein units (uncrosslinked, middle of chain) -> D-Alanyl-D-alanine + Two disacharide linked murein units, pentapeptide corsslinked tripeptide (A2pm->A2pm) (middle of chain) in the periplasm. Murein crosslinking transpeptidase 1B:(A2pm->A2pm) (periplasm), encoded by k141_1071_6 or k141_192_56 or k141_2199_22 or k141_426_1 or k141_942_26. MetaNetX MNXR143204.
- H2O + Two disacharide linked murein units, pentapeptide corsslinked tripeptide (A2pm->A2pm) (middle of chain) -> D-Alanyl-D-alanine + Two disacharide linked murein units, tripeptide crosslinked tripeptide (A2pm->A2pm) (middle of chain) in the periplasm. Murein L,D-carboxypeptidase (murein5px3p) (periplasm) (EC 3.4.17.13), encoded by k141_2976_31. MetaNetX MNXR143241.
- H2O + Two linked disacharide pentapeptide murein units (uncrosslinked, middle of chain) -> D-Alanine + Two linked disacharide pentapeptide and tetrapeptide murein units (uncrosslinked, middle of chain) in the periplasm. Murein D,D-carboxypeptidase (murein5p5p) (periplasm) (EC 3.4.16.4), encoded by k141_1311_34 or k141_3000_5. MetaNetX MNXR101431.
- H2O + Two linked disacharide pentapeptide and tetrapeptide murein units (uncrosslinked, middle of chain) -> D-Alanine + Two linked disacharide tetrapeptide murein units (uncrosslinked, middle of chain) in the periplasm. Murein D,D-carboxypeptidase (murein5p4p) (periplasm) (EC 3.4.16.4), encoded by k141_1311_34 or k141_3000_5. MetaNetX MNXR143208.
- H2O + Two linked disacharide tetrapeptide murein units (uncrosslinked, middle of chain) -> D-Alanine + Two linked disacharide tetrapeptide and tripeptide murein units (uncrosslinked, middle of chain) in the periplasm. Murein L,D-carboxypeptidase (murein4p4p) (periplasm) (EC 3.4.17.13), encoded by k141_2976_31. MetaNetX MNXR143238.
- H2O + Two linked disacharide tetrapeptide and tripeptide murein units (uncrosslinked, middle of chain) -> D-Alanine + Two linked disacharide tripeptide murein units (uncrosslinked, middle of chain) in the periplasm. Murein L,D-carboxypeptidase (murein4p3p) (periplasm) (EC 3.4.17.13), encoded by k141_2976_31. MetaNetX MNXR143240.
- H2O + Two linked disacharide pentapeptide murein units (uncrosslinked, middle of chain) -> D-Alanyl-D-alanine + Two linked disacharide pentapeptide and tripeptide murein units (uncrosslinked, middle of chain) in the periplasm. Murein L,D-carboxypeptidase (murein5p5p) (periplasm) (EC 3.4.17.13), encoded by k141_2976_31. MetaNetX MNXR143239.
- H2O + Two linked disacharide pentapeptide and tripeptide murein units (uncrosslinked, middle of chain) -> D-Alanine + Two linked disacharide tetrapeptide and tripeptide murein units (uncrosslinked, middle of chain) in the periplasm. Murein D,D-carboxypeptidase (murein5p3p) (periplasm) (EC 3.4.16.4), encoded by k141_1311_34 or k141_3000_5. MetaNetX MNXR143209.
- Two linked disacharide pentapeptide murein units (uncrosslinked, middle of chain) [periplasm] + Undecaprenyl-diphospho-N-acetylmuramoyl-(N-acetylglucosamine)-L-ala-D-glu-meso-2,6-diaminopimeloyl-D-ala-D-ala [cytosol] -> H+ [cytosol] + Three linked disacharide pentapeptide murein units (uncrosslinked, middle of chain) [periplasm] + Undecaprenyl diphosphate [cytosol]. Murein polymerizing transglycosylase 2 (three linked units), encoded by k141_1071_6 or k141_2199_22 or k141_40_31 or k141_426_1 or k141_942_26 or (k141_1001_32 and k141_1071_6) or (k141_1001_32 and k141_2199_22) or (k141_1001_32 and k141_40_31) or (k141_1071_6 and k141_2744_2) or (k141_2199_22 and k141_2744_2) or (k141_2744_2 and k141_40_31) or (k141_2744_2 and k141_942_26). MetaNetX MNXR143250.
- Three linked disacharide pentapeptide murein units (uncrosslinked, middle of chain) -> 2 D-Alanine + Three disacharide linked murein units (pentapeptide crosslinked tetrapeptide (A2pm->D-ala) tetrapeptide corsslinked tetrapeptide (A2pm->D-ala)) (middle of chain) in the periplasm. Murein crosslinking transpeptidase 1A:(A2pm->D-ala) (periplasm), encoded by k141_1071_6 or k141_1490_4 or k141_192_56 or k141_2199_22 or k141_426_1 or k141_942_26 or (k141_1071_6 and k141_1490_4) or (k141_1490_4 and k141_2199_22). MetaNetX MNXR143205.
- H2O + Three disacharide linked murein units (pentapeptide crosslinked tetrapeptide (A2pm->D-ala) tetrapeptide corsslinked tetrapeptide (A2pm->D-ala)) (middle of chain) -> D-Alanine + Three disacharide linked murein units (tetrapeptide crosslinked tetrapeptide (A2pm->D-ala) & tetrapeptide corsslinked tetrapeptide (A2pm->D-ala)) (middle of chain) in the periplasm. Murein D,D-carboxypeptidase (murein5px4px4p) (periplasm) (EC 3.4.16.4), encoded by k141_1311_34 or k141_3000_5. MetaNetX MNXR143207.

Genes: k141_647_13, k141_1071_6, k141_1490_4, k141_192_56, k141_2199_22, k141_426_1, k141_942_26, k141_1311_34, k141_3000_5, k141_2976_31, k141_40_31, k141_1001_32, k141_2744_2